3-methylbutanol biosynthesis (engineered) in Faecalibacterium taiwanense
Subsystem of faecalibacterium_taiwanense (brovolia/bacmodel), a genome-scale metabolic model of Faecalibacterium taiwanense. It holds 28 reactions and 6 genes.

- NAD + Ethanol <=> H+ + NADH + Acetaldehyde in the cytosol. Ethanol:NAD+ oxidoreductase (EC 1.1.1.1), encoded by scaffold1_size448814_174 or scaffold4_size319973_185.
- NAD + D-erythro-3-Methylmalate => CO2 + NADH + 2-Oxobutyrate in the cytosol. (2R,3S)-3-methylmalate:NAD+ oxidoreductase (EC 1.1.1.85), encoded by scaffold6_size222276_35.
- NAD + Glycerol <=> H+ + NADH + D-Glyceraldehyde in the cytosol. Glycerol:NAD+ oxidoreductase (EC 1.1.1.1), encoded by scaffold1_size448814_174 or scaffold4_size319973_185.
- H2O + Acetyl-CoA + 3-Methyl-2-oxobutanoate => H+ + CoA + 2-Isopropylmalate in the cytosol. acetyl-CoA:3-methyl-2-oxobutanoate C-acetyltransferase (thioester-hydrolysing, carboxymethyl-forming) (EC 2.3.3.13), encoded by scaffold6_size222276_38.
- 2-Isopropylmalate <=> H2O + 2-Isopropylmaleate in the cytosol. 2-Isopropylmalate hydro-lyase (EC 4.2.1.33), encoded by scaffold6_size222276_36 and scaffold6_size222276_37.
- 3-Isopropylmalate <=> H2O + 2-Isopropylmaleate in the cytosol. 3-Isopropylmalate hydro-lyase (EC 4.2.1.33), encoded by scaffold6_size222276_36 and scaffold6_size222276_37.
- 2-Isopropylmalate <=> 3-Isopropylmalate in the cytosol. 3-isopropylmalate dehydratase (EC 4.2.1.33), encoded by scaffold6_size222276_36 and scaffold6_size222276_37.
- NAD + 3-Isopropylmalate <=> H+ + NADH + 2-isopropyl-3-oxosuccinate in the cytosol. 3-Isopropylmalate:NAD+ oxidoreductase (EC 1.1.1.85), encoded by scaffold6_size222276_35.
- H+ + 2-isopropyl-3-oxosuccinate => CO2 + 4MOP in the cytosol. 2-Oxo-4-methyl-3-carboxypentanoate decarboxylation (EC 1.1.1.85), no gene assigned.
- H+ + 4MOP => CO2 + 3-Methylbutanal in the cytosol. 4-Methyl-2-oxopentanoate decarboxylase (EC 4.1.1.72), no gene assigned.
- NAD + Isoamyl alcohol <=> H+ + NADH + 3-Methylbutanal in the cytosol. 3-Methylbutanol:NAD(P) oxidoreductase (EC 1.1.1.1), encoded by scaffold1_size448814_174 or scaffold4_size319973_185.
- NAD + 3-Isopropylmalate => CO2 + NADH + 4MOP in the cytosol. 3-isopropylmalate dehydrogenase (EC 1.1.1.85), encoded by scaffold6_size222276_35.
- NAD + Retinol <=> H+ + NADH + Retinal in the cytosol. Retinol:NAD+ oxidoreductase (EC 1.1.1.1), encoded by scaffold1_size448814_174 or scaffold4_size319973_185.
- NADH + Mevaldate => NAD + Mevalonic acid in the cytosol. (R)-Mevalonate:NAD+ oxidoreductase (EC 1.1.1.1), encoded by scaffold1_size448814_174 or scaffold4_size319973_185.
- H+ + NADH + Propanal <=> NAD + Optal in the cytosol. Propane-1,3-diol:NAD+ 1-oxidoreductase (EC 1.1.1.1), encoded by scaffold1_size448814_174 or scaffold4_size319973_185.
- NAD + 2-phenylethanol <=> H+ + NADH + alpha-Tolualdehyde in the cytosol. Phenylethylalcohol:NAD+ oxidoreductase (EC 1.1.1.1), encoded by scaffold1_size448814_174 or scaffold4_size319973_185.
- H+ + 3MOP => CO2 + 2-Methylbutanal in the cytosol. (3S)-3-Methyl-2-oxopentanoate carboxy-lyase (EC 4.1.1.72), no gene assigned.
- NAD + Tyrosol <=> H+ + NADH + 4-Hydroxyphenylacetaldehyde in the cytosol. 4-Hydroxyphenylethanol:NAD+ oxidoreductase (EC 1.1.1.1), encoded by scaffold1_size448814_174 or scaffold4_size319973_185.
- NAD + 5beta-Cholestane-3alpha,7alpha,26-triol <=> H+ + NADH + 3alpha,7alpha-Dihydroxy-5beta-cholestan-26-al in the cytosol. rxn03282 (EC 1.1.1.1), encoded by scaffold1_size448814_174 or scaffold4_size319973_185.
- NAD + 3,4-Dihydroxyphenylethyleneglycol <=> H+ + NADH + 3,4-Dihydroxymandelaldehyde in the cytosol. 3,4-Dihydroxyphenylethyleneglycol:NAD+ oxidoreductase (EC 1.1.1.1), encoded by scaffold1_size448814_174 or scaffold4_size319973_185.
- NAD + 1-Naphthalenemethanol <=> H+ + NADH + 1-Naphthaldehyde in the cytosol. 1-hydroxymethylnaphthalene:NAD+ oxidoreductase (EC 1.1.1.1), encoded by scaffold1_size448814_174 or scaffold4_size319973_185.
- NAD + (2-Naphthyl)methanol <=> H+ + NADH + 2-Naphthaldehyde in the cytosol. (2-naphthyl)methanol:NAD+ oxidoreductase (EC 1.1.1.1), encoded by scaffold1_size448814_174 or scaffold4_size319973_185.
- H+ + NADH + Chloral hydrate => H2O + NAD + Trichloroethanol in the cytosol. Trichloroethanol:NAD+ oxidoreductase (EC 1.1.1.1), encoded by scaffold1_size448814_174 or scaffold4_size319973_185.
- H+ + NADH + Aldophosphamide <=> NAD + Alcophosphamide in the cytosol. alcophosphamide:NAD+ oxidoreductase (EC 1.1.1.1), encoded by scaffold1_size448814_174 or scaffold4_size319973_185.
- NAD + 2-Phenyl-1,3-propanediol monocarbamate <=> H+ + NADH + 3-Carbamoyl-2-phenylpropionaldehyde in the cytosol. 2-phenyl-1,3-propanediol monocarbamate:NAD+ oxidoreductase (EC 1.1.1.1), encoded by scaffold1_size448814_174 or scaffold4_size319973_185.
- NAD + 4-Hydroxy-5-phenyltetrahydro-1,3-oxazin-2-one <=> H+ + NADH + 5-Phenyl-1,3-oxazinane-2,4-dione in the cytosol. 4-hydroxy-5-phenyltetrahydro-1,3-oxazin-2-one:NAD+ oxidoreductase (EC 1.1.1.1), encoded by scaffold1_size448814_174 or scaffold4_size319973_185.
- NAD + trans-3-Chloro-2-propene-1-ol <=> H+ + NADH + 3-Chloroallyl aldehyde in the cytosol. trans-3-Chloro-2-propene-1-ol:NAD+ oxidoreductase (EC 1.1.1.1), encoded by scaffold1_size448814_174 or scaffold4_size319973_185.
- NAD + cis-3-Chloro-2-propene-1-ol <=> H+ + NADH + cis-3-Chloroallyl aldehyde in the cytosol. cis-3-Chloro-2-propene-1-ol:NAD+ oxidoreductase (EC 1.1.1.1), encoded by scaffold1_size448814_174 or scaffold4_size319973_185.

Genes: scaffold1_size448814_174, scaffold4_size319973_185, scaffold6_size222276_35, scaffold6_size222276_38, scaffold6_size222276_36, scaffold6_size222276_37